Cardiolipin Biosynthesis CL(a-13:0/i-16:0/i-16:0/i-17:0) (SMP0046735, PW047641)

Organism: Homo sapiens
Category: Disease

Steps:
1. NADH + Dihydroxyacetone phosphate + Hydrogen Ion => NAD + Glycerol 3-phosphate; catalysed by Glycerol-3-phosphate dehydrogenase [NAD(+)], cytoplasmic (GPD1)
2. Anteisotridecanoyl-CoA + Glycerol 3-phosphate => Coenzyme A + LPA(a-13:0/0:0); catalysed by Glycerol-3-phosphate acyltransferase 1, mitochondrial (GPAM)
3. Isohexadecanoyl-CoA + LPA(a-13:0/0:0) => Coenzyme A + PA(a-13:0/i-16:0); catalysed by 1-acyl-sn-glycerol-3-phosphate acyltransferase epsilon (AGPAT5)
4. Cytidine triphosphate + PA(a-13:0/i-16:0) => CDP-DG(a-13:0/i-16:0) + Pyrophosphate; catalysed by Phosphatidate cytidylyltransferase 2 (CDS2); EC 2.7.7.41
5. CDP-DG(a-13:0/i-16:0) + Glycerol 3-phosphate => Cytidine monophosphate + PGP(a-13:0/i-16:0); catalysed by CDP-diacylglycerol--glycerol-3-phosphate 3-phosphatidyltransferase, mitochondrial (PGS1); EC 2.7.8.5
6. Water + PGP(a-13:0/i-16:0) => Phosphate + PG(a-13:0/i-16:0); catalysed by Phosphatidylglycerophosphatase and protein-tyrosine phosphatase 1 (PTPMT1)
7. CDP-DG(i-16:0/i-17:0) + PG(a-13:0/i-16:0) => CL(a-13:0/i-16:0/i-16:0/i-17:0) + Cytidine monophosphate; catalysed by Cardiolipin synthase (CRLS1)

Linked pathways:
Glycolysis via Dihydroxyacetone phosphate

Proteins:
Phosphatidate cytidylyltransferase 2 (CDS2, O95674); Cardiolipin synthase (CRLS1, Q9UJA2); CDP-diacylglycerol--glycerol-3-phosphate 3-phosphatidyltransferase, mitochondrial (PGS1, Q32NB8); Glycerol-3-phosphate acyltransferase 1, mitochondrial (GPAM, Q9HCL2); Glycerol-3-phosphate dehydrogenase [NAD(+)], cytoplasmic (GPD1, P21695); Phosphatidylglycerophosphatase and protein-tyrosine phosphatase 1 (PTPMT1, Q8WUK0); 1-acyl-sn-glycerol-3-phosphate acyltransferase epsilon (AGPAT5, Q9NUQ2)

Metabolites:
Anteisotridecanoyl-CoA; CDP-DG(a-13:0/i-16:0); CDP-DG(i-16:0/i-17:0); CL(a-13:0/i-16:0/i-16:0/i-17:0); Coenzyme A; Cytidine monophosphate; Cytidine triphosphate; Dihydroxyacetone phosphate; Glycerol 3-phosphate; Hydrogen Ion; Isohexadecanoyl-CoA; LPA(a-13:0/0:0); NAD; NADH; PA(a-13:0/i-16:0); PG(a-13:0/i-16:0); PGP(a-13:0/i-16:0); Phosphate; Pyrophosphate; Water

Description:
Cardiolipin (CL) is an important component of the inner mitochondrial membrane where it constitutes about 20% of the total lipid composition. It is essential for the optimal function of numerous enzymes that are involved in mitochondrial energy metabolism. (Wikipedia) Cardiolipin biosynthesis occurs mainly in the mitochondria, but there also exists an alternative synthesis route for CDP-diacylglycerol that takes place in the endoplasmic reticulum. This second route may supplement this pathway. All membrane-localized enzymes are coloured dark green in the image. First, dihydroxyacetone phosphate (or glycerone phosphate) from glycolysis is used by the cytosolic enzyme glycerol-3-phosphate dehydrogenase [NAD(+)] to synthesize sn-glycerol 3-phosphate. Second, the mitochondrial outer membrane enzyme glycerol-3-phosphate acyltransferase esterifies an acyl-group to the sn-1 position of sn-glycerol 3-phosphate to form 1-acyl-sn-glycerol 3-phosphate (lysophosphatidic acid or LPA). Third, the enzyme 1-acyl-sn-glycerol-3-phosphate acyltransferase converts LPA into phosphatidic acid (PA or 1,2-diacyl-sn-glycerol 3-phosphate) by esterifying an acyl-group to the sn-2 position of the glycerol backbone. PA is then transferred to the inner mitochondrial membrane to continue cardiolipin synthesis. Fourth, magnesium-dependent phosphatidate cytidylyltransferase catalyzes the conversion of PA into CDP-diacylglycerol. Fifth, CDP-diacylglycerol--glycerol-3-phosphate 3-phosphatidyltransferase synthesizes phosphatidylglycerophosphate (PGP). Sixth, phosphatidylglycerophosphatase and protein-tyrosine phosphatase dephosphorylates PGP to form phosphatidylglycerol (PG). Last, cardiolipin synthase catalyzes the synthesis of cardiolipin by transferring a phosphatidyl group from a second CDP-diacylglycerol to PG. It requires a divalent metal cation cofactor. Newly synthesized cardiolipins undergo remodeling, a process carried out by the enzyme tafazzin. A mutated tafazzin gene disrupts this post-synthetic remodeling and causes Barth syndrome (BTHS), an X-linked human disease (PMID: 16973164). BTHS patients seem to lack acyl specificity and consequently, many potential cardiolipin species can exist (PMID: 16226238).

References:
PMID 16678169, PMID 21173190, PMID 22409430, PMID 18238778, PMID 16460752, PMID 24549054, PMID 7772607, PMID 14702039, PMID 17974005